Reactions with no subsystem in Saccharomyces cerevisiae S288C (part 7 of 20)
Subsystem of ecYeastGEM_LpH (SysBioChalmers/workshops), a genome-scale metabolic model of Saccharomyces cerevisiae S288C. It holds 4272 reactions and 1137 genes.

1511. 3-hydroxyacyl-CoA dehydrogenase (3-oxo-cis-tetradec-7-enoyl-CoA) (No1)
   NAD [peroxisome] + (R)-3-hydroxy-cis-tetradec-7-enoyl-CoA [peroxisome] + 7.1592e-07 prot_Q02207 [cytoplasm] => H+ [peroxisome] + NADH [peroxisome] + 3-oxo-cis-tetradec-7-enoyl-CoA [peroxisome]
   Genes: FOX2 [YKR009C]

1512. 2-enoyl-CoA hydratase (3-hydroxy-cis-dodec-5-enoyl-CoA) (No1)
   H2O [peroxisome] + trans-2,cis-5-dodecadienoyl-CoA [peroxisome] + 7.1592e-07 prot_Q02207 [cytoplasm] => (R)-3-hydroxy-cis-dodec-5-enoyl-CoA [peroxisome]
   Genes: FOX2 [YKR009C]

1513. 3-hydroxyacyl-CoA dehydrogenase (3-oxo-cis-dodec-5-enoyl-CoA) (No1)
   NAD [peroxisome] + (R)-3-hydroxy-cis-dodec-5-enoyl-CoA [peroxisome] + 7.1592e-07 prot_Q02207 [cytoplasm] => H+ [peroxisome] + NADH [peroxisome] + 3-oxo-cis-dodec-5-enoyl-CoA [peroxisome]
   Genes: FOX2 [YKR009C]

1514. 2-enoyl-CoA hydratase (3-hydroxy-cis-octadec-9-enoyl-CoA) (No1)
   H2O [peroxisome] + trans-2,cis-9-octadecadienoyl-CoA [peroxisome] + 7.1592e-07 prot_Q02207 [cytoplasm] => (R)-3-hydroxy-cis-octadec-9-enoyl-CoA [peroxisome]
   Genes: FOX2 [YKR009C]

1515. 3-hydroxyacyl-CoA dehydrogenase (3-oxo-cis-octadec-9-enoyl-CoA) (No1)
   NAD [peroxisome] + (R)-3-hydroxy-cis-octadec-9-enoyl-CoA [peroxisome] + 7.1592e-07 prot_Q02207 [cytoplasm] => H+ [peroxisome] + NADH [peroxisome] + 3-oxo-cis-octadec-9-enoyl-CoA [peroxisome]
   Genes: FOX2 [YKR009C]

1516. 2-enoyl-CoA hydratase (3-hydroxy-cis-hexadec-7-enoyl-CoA) (No1)
   H2O [peroxisome] + trans-2,cis-7-hexadecadienoyl-CoA [peroxisome] + 7.1592e-07 prot_Q02207 [cytoplasm] => (R)-3-hydroxy-cis-hexadec-7-enoyl-CoA [peroxisome]
   Genes: FOX2 [YKR009C]

1517. 3-hydroxyacyl-CoA dehydrogenase (3-oxo-cis-hexadec-7-enoyl-CoA) (No1)
   NAD [peroxisome] + (R)-3-hydroxy-cis-hexadec-7-enoyl-CoA [peroxisome] + 7.1592e-07 prot_Q02207 [cytoplasm] => H+ [peroxisome] + NADH [peroxisome] + 3-oxo-cis-hexadec-7-enoyl-CoA [peroxisome]
   Genes: FOX2 [YKR009C]

1518. 2-enoyl-CoA hydratase (3-hydroxy-cis-tetradec-5-enoyl-CoA) (No1)
   H2O [peroxisome] + trans-2,cis-5-tetradecadienoyl-CoA [peroxisome] + 7.1592e-07 prot_Q02207 [cytoplasm] => (R)-3-hydroxy-cis-tetradec-5-enoyl-CoA [peroxisome]
   Genes: FOX2 [YKR009C]

1519. 3-hydroxyacyl-CoA dehydrogenase (3-oxo-cis-tetradec-5-enoyl-CoA) (No1)
   NAD [peroxisome] + (R)-3-hydroxy-cis-tetradec-5-enoyl-CoA [peroxisome] + 7.1592e-07 prot_Q02207 [cytoplasm] => H+ [peroxisome] + NADH [peroxisome] + 3-oxo-cis-tetradec-5-enoyl-CoA [peroxisome]
   Genes: FOX2 [YKR009C]

1520. prot_Q02784_exchange
   => prot_Q02784  (cytoplasm)
   Genes: GRX5 [YPL059W]

1521. prot_Q03161_exchange
   => prot_Q03161  (cytoplasm)
   Genes: YMR099C

1522. alpha-D-Glucose 6-phosphate ketol-isomerase (No1)
   alpha-D-Glucose 6-phosphate + 1.4245e-07 prot_Q03161 => beta-D-Glucose 6-phosphate  (cytoplasm)
   Genes: YMR099C

1523. alpha-D-Glucose 6-phosphate ketol-isomerase (reversible) (No1)
   beta-D-Glucose 6-phosphate + 6.2282e-07 prot_Q03161 => alpha-D-Glucose 6-phosphate  (cytoplasm)
   Genes: YMR099C

1524. prot_Q03579_exchange
   => prot_Q03579  (cytoplasm)
   Genes: LIP1 [YMR298W]

1525. prot_Q03835_exchange
   => prot_Q03835  (cytoplasm)
   Genes: GRX3 [YDR098C]

1526. prot_Q04120_exchange
   => prot_Q04120  (cytoplasm)
   Genes: TSA2 [YDR453C]

1527. prot_Q04174_exchange
   => prot_Q04174  (cytoplasm)
   Genes: SMP3 [YOR149C]

1528. prot_Q04178_exchange
   => prot_Q04178  (cytoplasm)
   Genes: HPT1 [YDR399W]

1529. prot_Q04409_exchange
   => prot_Q04409  (cytoplasm)
   Genes: EMI2 [YDR516C]

1530. ATP:D-glucose 6-phosphotransferase (No1)
   ATP + D-glucose + 1.8618e-07 prot_Q04409 => ADP + D-glucose 6-phosphate  (cytoplasm)
   Genes: EMI2 [YDR516C]

1531. D-glucose 6-phosphate transport (reversible)
   D-glucose 6-phosphate [cytoplasm] => D-glucose 6-phosphate [extracellular]

1532. D-glucose 6-phosphate transport
   D-glucose 6-phosphate [extracellular] => D-glucose 6-phosphate [cytoplasm]

1533. prot_Q04430_exchange
   => prot_Q04430  (cytoplasm)
   Genes: CAB1 [YDR531W]

1534. prot_Q04432_exchange
   => prot_Q04432  (cytoplasm)
   Genes: HSP31 [YDR533C]

1535. prot_Q04458_exchange
   => prot_Q04458  (cytoplasm)
   Genes: HFD1 [YMR110C]

1536. D-Glyceraldehyde:NAD+ oxidoreductase (No1)
   D-glyceraldehyde + H2O + NAD + 4.1152e-06 prot_Q04458 => 2 H+ + NADH + D-Glycerate  (cytoplasm)
   Genes: HFD1 [YMR110C]

1537. D-Glyceraldehyde:NAD+ oxidoreductase (reversible) (No1)
   2 H+ + NADH + D-Glycerate + 1.1574e-06 prot_Q04458 => D-glyceraldehyde + H2O + NAD  (cytoplasm)
   Genes: HFD1 [YMR110C]

1538. Indole-3-acetaldehyde:NAD+ oxidoreductase (No1)
   H2O + indol-3-ylacetaldehyde + NAD + 4.1152e-06 prot_Q04458 => 2 H+ + indole-3-acetate + NADH  (cytoplasm)
   Genes: HFD1 [YMR110C]

1539. indole-3-acetate transport
   indole-3-acetate [cytoplasm] => indole-3-acetate [mitochondrion]

1540. indole-3-acetate transport (reversible)
   indole-3-acetate [mitochondrion] => indole-3-acetate [cytoplasm]

1541. Indole-3-acetamide amidohydrolase (reversible) (No1)
   ammonium + indole-3-acetate + 3.8495e-08 prot_P22580 => H2O + (Indol-3-yl)acetamide  (cytoplasm)
   Genes: AMD2 [YDR242W]

1542. Indole-3-acetamide amidohydrolase (No1)
   H2O + (Indol-3-yl)acetamide + 3.8495e-08 prot_P22580 => ammonium + indole-3-acetate  (cytoplasm)
   Genes: AMD2 [YDR242W]

1543. 2-Propyn-1-al:NAD+ oxidoreductase (No1)
   H2O + NAD + 2-Propynal + 4.1152e-06 prot_Q04458 => 2 H+ + NADH + Propynoate  (cytoplasm)
   Genes: HFD1 [YMR110C]

1544. 2-Propyn-1-al:NAD+ oxidoreductase (reversible) (No1)
   2 H+ + NADH + Propynoate + 1.1574e-06 prot_Q04458 => H2O + NAD + 2-Propynal  (cytoplasm)
   Genes: HFD1 [YMR110C]

1545. D-Glucuronolactone:NAD+ oxidoreductase (No1)
   2 H2O + NAD + D-Glucuronolactone + 4.1152e-06 prot_Q04458 => 3 H+ + NADH + D-Glucarate  (cytoplasm)
   Genes: HFD1 [YMR110C]

1546. D-Glucuronolactone:NAD+ oxidoreductase (reversible) (No1)
   3 H+ + NADH + D-Glucarate + 1.1574e-06 prot_Q04458 => 2 H2O + NAD + D-Glucuronolactone  (cytoplasm)
   Genes: HFD1 [YMR110C]

1547. 4-Trimethylammoniobutanal:NAD+ 1-oxidoreductase; 4-Trimethylammoniobutanal:NAD+ oxidoreductase (No1)
   H2O + NAD + 4-Trimethylammoniobutanal + 4.1152e-06 prot_Q04458 => H+ + NADH + 4-Trimethylammoniobutanoate  (cytoplasm)
   Genes: HFD1 [YMR110C]

1548. 4-Trimethylammoniobutanal:NAD+ 1-oxidoreductase; 4-Trimethylammoniobutanal:NAD+ oxidoreductase (reversible) (No1)
   H+ + NADH + 4-Trimethylammoniobutanoate + 1.1574e-06 prot_Q04458 => H2O + NAD + 4-Trimethylammoniobutanal  (cytoplasm)
   Genes: HFD1 [YMR110C]

1549. (S)-Methylmalonate semialdehyde:NAD+ oxidoreductase (No1)
   H2O + NAD + (S)-Methylmalonate semialdehyde + 4.1152e-06 prot_Q04458 => 2 H+ + NADH + Methylmalonate  (cytoplasm)
   Genes: HFD1 [YMR110C]

1550. (S)-Methylmalonate semialdehyde:NAD+ oxidoreductase (reversible) (No1)
   2 H+ + NADH + Methylmalonate + 1.1574e-06 prot_Q04458 => H2O + NAD + (S)-Methylmalonate semialdehyde  (cytoplasm)
   Genes: HFD1 [YMR110C]

1551. Imidazole acetaldehyde:NAD+ oxidoreductase (No1)
   H2O + NAD + Imidazole-4-acetaldehyde + 4.1152e-06 prot_Q04458 => H+ + NADH + Imidazole-4-acetate  (cytoplasm)
   Genes: HFD1 [YMR110C]

1552. Imidazole acetaldehyde:NAD+ oxidoreductase (reversible) (No1)
   H+ + NADH + Imidazole-4-acetate + 1.1574e-06 prot_Q04458 => H2O + NAD + Imidazole-4-acetaldehyde  (cytoplasm)
   Genes: HFD1 [YMR110C]

1553. 3alpha,7alpha-Dihydroxy-5beta-cholestan-26-al:NAD+ oxidoreductase (No1)
   H2O + NAD + 3alpha,7alpha-Dihydroxy-5beta-cholestan-26-al + 4.1152e-06 prot_Q04458 => 2 H+ + NADH + 3alpha,7alpha-Dihydroxy-5beta-cholestanate  (cytoplasm)
   Genes: HFD1 [YMR110C]

1554. 3alpha,7alpha-Dihydroxy-5beta-cholestan-26-al:NAD+ oxidoreductase (reversible) (No1)
   2 H+ + NADH + 3alpha,7alpha-Dihydroxy-5beta-cholestanate + 1.1574e-06 prot_Q04458 => H2O + NAD + 3alpha,7alpha-Dihydroxy-5beta-cholestan-26-al  (cytoplasm)
   Genes: HFD1 [YMR110C]

1555. 5-Hydroxyindoleacetaldehyde:NAD+ oxidoreductase (No1)
   H2O + NAD + 5-Hydroxyindoleacetaldehyde + 4.1152e-06 prot_Q04458 => H+ + NADH + 5-Hydroxyindoleacetate  (cytoplasm)
   Genes: HFD1 [YMR110C]

1556. 5-Hydroxyindoleacetaldehyde:NAD+ oxidoreductase (reversible) (No1)
   H+ + NADH + 5-Hydroxyindoleacetate + 1.1574e-06 prot_Q04458 => H2O + NAD + 5-Hydroxyindoleacetaldehyde  (cytoplasm)
   Genes: HFD1 [YMR110C]

1557. N4-Acetylaminobutanal:NAD+ oxidoreductase (No1)
   H2O + NAD + N4-Acetylaminobutanal + 4.1152e-06 prot_Q04458 => 2 H+ + NADH + 4-Acetamidobutanoate  (cytoplasm)
   Genes: HFD1 [YMR110C]

1558. N4-Acetylaminobutanal:NAD+ oxidoreductase (reversible) (No1)
   2 H+ + NADH + 4-Acetamidobutanoate + 1.1574e-06 prot_Q04458 => H2O + NAD + N4-Acetylaminobutanal  (cytoplasm)
   Genes: HFD1 [YMR110C]

1559. Fatty aldehyde dehydrogenase HFD1 (EC 1.2.1.3) (No1)
   H2O + trans-3-Chloroallyl aldehyde + 4.1152e-06 prot_Q04458 => 2 H+ + trans-3-Chloroacrylic acid  (cytoplasm)
   Genes: HFD1 [YMR110C]

1560. Fatty aldehyde dehydrogenase HFD1 (EC 1.2.1.3) (reversible) (No1)
   2 H+ + trans-3-Chloroacrylic acid + 4.1152e-06 prot_Q04458 => H2O + trans-3-Chloroallyl aldehyde  (cytoplasm)
   Genes: HFD1 [YMR110C]

1561. Fatty aldehyde dehydrogenase HFD1 (EC 1.2.1.3) (No1)
   H2O + cis-3-Chloroallyl aldehyde + 4.1152e-06 prot_Q04458 => 2 H+ + cis-3-Chloroacrylic acid  (cytoplasm)
   Genes: HFD1 [YMR110C]

1562. Fatty aldehyde dehydrogenase HFD1 (EC 1.2.1.3) (reversible) (No1)
   2 H+ + cis-3-Chloroacrylic acid + 4.1152e-06 prot_Q04458 => H2O + cis-3-Chloroallyl aldehyde  (cytoplasm)
   Genes: HFD1 [YMR110C]

1563. Chloroacetaldehyde:NAD+ oxidoreductase (No1)
   H2O + NAD + Chloroacetaldehyde + 4.1152e-06 prot_Q04458 => H+ + NADH + Chloroacetic acid  (cytoplasm)
   Genes: HFD1 [YMR110C]

1564. Chloroacetaldehyde:NAD+ oxidoreductase (reversible) (No1)
   H+ + NADH + Chloroacetic acid + 1.1574e-06 prot_Q04458 => H2O + NAD + Chloroacetaldehyde  (cytoplasm)
   Genes: HFD1 [YMR110C]

1565. Aldehyde:NAD+ oxidoreductase (No1)
   H2O + NAD + Perillyl aldehyde + 4.1152e-06 prot_Q04458 => H+ + NADH + Perillic acid  (cytoplasm)
   Genes: HFD1 [YMR110C]

1566. Aldehyde:NAD+ oxidoreductase (reversible) (No1)
   H+ + NADH + Perillic acid + 1.1574e-06 prot_Q04458 => H2O + NAD + Perillyl aldehyde  (cytoplasm)
   Genes: HFD1 [YMR110C]

1567. farnesal:NAD+ oxidoreductase (No1)
   H2O + NAD + 2-trans,6-trans-Farnesal + 4.1152e-06 prot_Q04458 => H+ + NADH + Farnesoic acid  (cytoplasm)
   Genes: HFD1 [YMR110C]

1568. farnesal:NAD+ oxidoreductase (reversible) (No1)
   H+ + NADH + Farnesoic acid + 1.1574e-06 prot_Q04458 => H2O + NAD + 2-trans,6-trans-Farnesal  (cytoplasm)
   Genes: HFD1 [YMR110C]

1569. prot_Q04728_exchange
   => prot_Q04728  (cytoplasm)
   Genes: ARG7 [YMR062C]

1570. prot_Q04792_exchange
   => prot_Q04792  (cytoplasm)
   Genes: GAD1 [YMR250W]

1571. prot_Q04894_exchange
   => prot_Q04894  (cytoplasm)
   Genes: ADH6 [YMR318C]

1572. prot_Q04935_exchange
   => prot_Q04935  (cytoplasm)
   Genes: COX20 [YDR231C]

1573. prot_Q05016_exchange
   => prot_Q05016  (cytoplasm)
   Genes: ORA1 [YMR226C]

1574. prot_Q05506_exchange
   => prot_Q05506  (cytoplasm)
   Genes: YDR341C

1575. prot_Q05584_exchange
   => prot_Q05584  (cytoplasm)
   Genes: GLO2 [YDR272W]

1576. prot_Q05871_exchange
   => prot_Q05871  (cytoplasm)
   Genes: ECI1 [YLR284C]

1577. prot_Q05902_exchange
   => prot_Q05902  (cytoplasm)
   Genes: ECM38 [YLR299W]

1578. prot_Q05911_exchange
   => prot_Q05911  (cytoplasm)
   Genes: ADE13 [YLR359W]

1579. prot_Q05979_exchange
   => prot_Q05979  (cytoplasm)
   Genes: BNA5 [YLR231C]

1580. prot_Q06178_exchange
   => prot_Q06178  (cytoplasm)
   Genes: NMA1 [YLR328W]

1581. prot_Q06236_exchange
   => prot_Q06236  (cytoplasm)
   Genes: SHH4 [YLR164W]

1582. prot_Q06405_exchange
   => prot_Q06405  (cytoplasm)
   Genes: ATP17 [YDR377W]

1583. prot_Q06489_exchange
   => prot_Q06489  (cytoplasm)
   Genes: MRI1 [YPR118W]

1584. 5-methylthioribose-1-phosphate isomerase (No1)
   S-methyl-5-thio-alpha-D-ribose 1-phosphate + 1.6633e-08 prot_Q06489 => S-methyl-5-thio-D-ribulose 1-phosphate  (cytoplasm)
   Genes: MRI1 [YPR118W]

1585. 5-methylthio-5-deoxy-D-ribulose 1-phosphate dehydratase (No1)
   S-methyl-5-thio-D-ribulose 1-phosphate + 1.6835e-05 prot_P47095 => 5-(methylsulfanyl)-2,3-dioxopentyl phosphate + H2O  (cytoplasm)
   Genes: MDE1 [YJR024C]

1586. 5-methylthioribose-1-phosphate isomerase (reversible) (No1)
   S-methyl-5-thio-D-ribulose 1-phosphate + 1.6633e-08 prot_Q06489 => S-methyl-5-thio-alpha-D-ribose 1-phosphate  (cytoplasm)
   Genes: MRI1 [YPR118W]

1587. prot_Q06494_exchange
   => prot_Q06494  (cytoplasm)
   Genes: YPR127W

1588. prot_Q06892_exchange
   => prot_Q06892  (cytoplasm)
   Genes: POS5 [YPL188W]

1589. prot_Q07500_exchange
   => prot_Q07500  (cytoplasm)
   Genes: NDE2 [YDL085W]

1590. prot_Q07938_exchange
   => prot_Q07938  (cytoplasm)
   Genes: MEU1 [YLR017W]

1591. prot_Q08220_exchange
   => prot_Q08220  (cytoplasm)
   Genes: GSH2 [YOL049W]

1592. prot_Q08645_exchange
   => prot_Q08645  (cytoplasm)
   Genes: MET7 [YOR241W]

1593. prot_Q08686_exchange
   => prot_Q08686  (cytoplasm)
   Genes: TUM1 [YOR251C]

1594. prot_Q08911_exchange
   => prot_Q08911  (cytoplasm)
   Genes: FDH1 [YOR388C]

1595. prot_Q10740_exchange
   => prot_Q10740  (cytoplasm)
   Genes: LAP2 [YNL045W]

1596. leukotriene A4 hydrolase (No1)
   H2O + leukotriene A4 + 1.382e-05 prot_Q10740 => (5S,6S)-di-HETE  (cytoplasm)
   Genes: LAP2 [YNL045W]

1597. leukotriene A4 hydrolase (reversible) (No1)
   (5S,6S)-di-HETE + 5.3419e-05 prot_Q10740 => H2O + leukotriene A4  (cytoplasm)
   Genes: LAP2 [YNL045W]

1598. leukotriene A4 hydrolase (No1)
   H2O + leukotriene A4 + 1.382e-05 prot_Q10740 => Delta(6)-trans,Delta(8)-cis-leukotriene B4  (cytoplasm)
   Genes: LAP2 [YNL045W]

1599. leukotriene A4 hydrolase (reversible) (No1)
   Delta(6)-trans,Delta(8)-cis-leukotriene B4 + 5.3419e-05 prot_Q10740 => H2O + leukotriene A4  (cytoplasm)
   Genes: LAP2 [YNL045W]

1600. leukotriene A4 hydrolase (No1)
   H2O + leukotriene A4 + 1.382e-05 prot_Q10740 => leukotriene B4  (cytoplasm)
   Genes: LAP2 [YNL045W]

1601. leukotriene A4 hydrolase (reversible) (No1)
   leukotriene B4 + 5.3419e-05 prot_Q10740 => H2O + leukotriene A4  (cytoplasm)
   Genes: LAP2 [YNL045W]

1602. leukotriene A4 hydrolase (No1)
   H2O [nucleus] + leukotriene A4 [nucleus] + 1.382e-05 prot_Q10740 [cytoplasm] => (5S,6S)-di-HETE [nucleus]
   Genes: LAP2 [YNL045W]

1603. leukotriene A4 hydrolase (reversible) (No1)
   (5S,6S)-di-HETE [nucleus] + 5.3419e-05 prot_Q10740 [cytoplasm] => H2O [nucleus] + leukotriene A4 [nucleus]
   Genes: LAP2 [YNL045W]

1604. leukotriene A4 hydrolase (No1)
   H2O [nucleus] + leukotriene A4 [nucleus] + 1.382e-05 prot_Q10740 [cytoplasm] => Delta(6)-trans,Delta(8)-cis-leukotriene B4 [nucleus]
   Genes: LAP2 [YNL045W]

1605. leukotriene A4 hydrolase (reversible) (No1)
   Delta(6)-trans,Delta(8)-cis-leukotriene B4 [nucleus] + 5.3419e-05 prot_Q10740 [cytoplasm] => H2O [nucleus] + leukotriene A4 [nucleus]
   Genes: LAP2 [YNL045W]

1606. leukotriene A4 hydrolase (No1)
   H2O [nucleus] + leukotriene A4 [nucleus] + 1.382e-05 prot_Q10740 [cytoplasm] => leukotriene B4 [nucleus]
   Genes: LAP2 [YNL045W]

1607. leukotriene A4 hydrolase (reversible) (No1)
   leukotriene B4 [nucleus] + 5.3419e-05 prot_Q10740 [cytoplasm] => H2O [nucleus] + leukotriene A4 [nucleus]
   Genes: LAP2 [YNL045W]

1608. prot_Q12031_exchange
   => prot_Q12031  (cytoplasm)
   Genes: ICL2 [YPR006C]

1609. prot_Q12068_exchange
   => prot_Q12068  (cytoplasm)
   Genes: GRE2 [YOL151W]

1610. lactaldehyde dehydrogenase (No1)
   (S)-lactaldehyde + H2O + NAD + 2.4582e-06 prot_Q12068 => (S)-lactate + 2 H+ + NADH  (cytoplasm)
   Genes: GRE2 [YOL151W]

1611. prot_Q12074_exchange
   => prot_Q12074  (cytoplasm)
   Genes: SPE3 [YPR069C]

1612. prot_Q12109_exchange
   => prot_Q12109  (cytoplasm)
   Genes: WRS1 [YOL097C]

1613. prot_Q12122_exchange
   => prot_Q12122  (cytoplasm)
   Genes: LYS21 [YDL131W]

1614. prot_Q12154_exchange
   => prot_Q12154  (cytoplasm)
   Genes: GET3 [YDL100C]

1615. prot_Q12165_exchange
   => prot_Q12165  (cytoplasm)
   Genes: ATP16 [YDL004W]

1616. prot_Q12166_exchange
   => prot_Q12166  (cytoplasm)
   Genes: LEU9 [YOR108W]

1617. prot_Q12189_exchange
   => prot_Q12189  (cytoplasm)
   Genes: RKI1 [YOR095C]

1618. prot_Q12211_exchange
   => prot_Q12211  (cytoplasm)
   Genes: PUS1 [YPL212C]

1619. prot_Q12233_exchange
   => prot_Q12233  (cytoplasm)
   Genes: ATP20 [YPR020W]

1620. prot_Q12265_exchange
   => prot_Q12265  (cytoplasm)
   Genes: PRS5 [YOL061W]

1621. prot_Q12305_exchange
   => prot_Q12305  (cytoplasm)
   Genes: RDL1 [YOR285W]

1622. prot_Q12349_exchange
   => prot_Q12349  (cytoplasm)
   Genes: ATP14 [YLR295C]

1623. prot_Q12428_exchange
   => prot_Q12428  (cytoplasm)
   Genes: PDH1 [YPR002W]

1624. prot_Q12447_exchange
   => prot_Q12447  (cytoplasm)
   Genes: PAA1 [YDR071C]

1625. prot_Q12458_exchange
   => prot_Q12458  (cytoplasm)
   Genes: YPR1 [YDR368W]

1626. prot_Q12680_exchange
   => prot_Q12680  (cytoplasm)
   Genes: GLT1 [YDL171C]

1627. prot_Q12746_exchange
   => prot_Q12746  (cytoplasm)
   Genes: PGA3 [YML125C]

1628. prot_Q3E731_exchange
   => prot_Q3E731  (cytoplasm)
   Genes: COX19 [YLL018C-A]

1629. prot_Q99258_exchange
   => prot_Q99258  (cytoplasm)
   Genes: RIB3 [YDR487C]

1630. prot_Q99288_exchange
   => prot_Q99288  (cytoplasm)
   Genes: DET1 [YDR051C]

1631. Broad-range acid phosphatase DET1 (EC 3.1.3.-) (Decreased ergosterol transport protein 1) (No1)
   pmet_r_4225 + 1.4775e-06 prot_Q99288 => ADP + H+ + phosphate + sterols  (cytoplasm)
   Genes: DET1 [YDR051C]

1632. Broad-range acid phosphatase DET1 (EC 3.1.3.-) (Decreased ergosterol transport protein 1) (reversible) (arm)
   ADP + H+ + phosphate + sterols => pmet_r_4225_REV  (cytoplasm)
   Genes: DET1 [YDR051C] or YOL075C

1633. Broad-range acid phosphatase DET1 (EC 3.1.3.-) (Decreased ergosterol transport protein 1) (reversible) (No1)
   3.8052e-06 prot_Q99288 [cytoplasm] + pmet_r_4225_REV [cytoplasm] => ATP [cytoplasm] + H2O [cytoplasm] + sterols [extracellular]
   Genes: DET1 [YDR051C]

1634. Broad-range acid phosphatase DET1 (EC 3.1.3.-) (Decreased ergosterol transport protein 1) (arm)
   ATP [cytoplasm] + H2O [cytoplasm] + sterols [extracellular] => pmet_r_4225 [cytoplasm]
   Genes: DET1 [YDR051C] or YOL075C

1635. Broad-range acid phosphatase DET1 (EC 3.1.3.-) (Decreased ergosterol transport protein 1) (No2)
   pmet_r_4225 + 1.4775e-06 prot_Q08234 => ADP + H+ + phosphate + sterols  (cytoplasm)
   Genes: YOL075C

1636. Broad-range acid phosphatase DET1 (EC 3.1.3.-) (Decreased ergosterol transport protein 1) (reversible) (No2)
   3.8052e-06 prot_Q08234 [cytoplasm] + pmet_r_4225_REV [cytoplasm] => ATP [cytoplasm] + H2O [cytoplasm] + sterols [extracellular]
   Genes: YOL075C

1637. draw_prot_A2P2R3
   29.2718 prot_pool => prot_A2P2R3  (cytoplasm)
   Genes: YMR084W

1638. draw_prot_O13525
   38.6269 prot_pool => prot_O13525  (cytoplasm)
   Genes: COQ4 [YDR204W]

1639. draw_prot_P00045
   12.5321 prot_pool => prot_P00045  (cytoplasm)
   Genes: CYC7 [YEL039C]

1640. draw_prot_P00330
   36.8487 prot_pool => prot_P00330  (cytoplasm)
   Genes: ADH1 [YOL086C]

1641. draw_prot_P00331
   36.7315 prot_pool => prot_P00331  (cytoplasm)
   Genes: ADH2 [YMR303C]

1642. draw_prot_P00572
   24.6871 prot_pool => prot_P00572  (cytoplasm)
   Genes: CDC8 [YJR057W]

1643. draw_prot_P00635
   52.8578 prot_pool => prot_P00635  (cytoplasm)
   Genes: PHO5 [YBR093C]

1644. draw_prot_P00912
   24.1442 prot_pool => prot_P00912  (cytoplasm)
   Genes: TRP1 [YDR007W]

1645. draw_prot_P00925
   46.9137 prot_pool => prot_P00925  (cytoplasm)
   Genes: ENO2 [YHR174W]

1646. draw_prot_P04173
   38.9526 prot_pool => prot_P04173  (cytoplasm)
   Genes: LEU2 [YCL018W]

1647. draw_prot_P04385
   57.9437 prot_pool => prot_P04385  (cytoplasm)
   Genes: GAL1 [YBR020W]

1648. draw_prot_P04397
   78.1942 prot_pool => prot_P04397  (cytoplasm)
   Genes: GAL10 [YBR019C]

1649. draw_prot_P04803
   43.015 prot_pool => prot_P04803  (cytoplasm)
   Genes: MSW1 [YDR268W]

1650. draw_prot_P05374
   101.202 prot_pool => prot_P05374  (cytoplasm)
   Genes: CHO2 [YGR157W]

1651. draw_prot_P06174
   30.9112 prot_pool => prot_P06174  (cytoplasm)
   Genes: HEM4 [YOR278W]

1652. draw_prot_P06182
   30.0807 prot_pool => prot_P06182  (cytoplasm)
   Genes: CYC3 [YAL039C]

1653. Cytochrome c apocytochrome-c-lyase (No1)
   pmet_r_4152 [mitochondrion] + 4.1459e-08 prot_P06182 [cytoplasm] => ferroheme b [mitochondrion] + Apocytochrome c [mitochondrion]
   Genes: CYC3 [YAL039C]

1654. Cytochrome c apocytochrome-c-lyase (reversible) (arm)
   ferroheme b + Apocytochrome c => pmet_r_4152_REV  (mitochondrion)
   Genes: CYC3 [YAL039C] or CYT2 [YKL087C]

1655. Cytochrome c apocytochrome-c-lyase (reversible) (No1)
   4.1459e-08 prot_P06182 [cytoplasm] + pmet_r_4152_REV [mitochondrion] => Cytochrome c [mitochondrion]
   Genes: CYC3 [YAL039C]

1656. Cytochrome c apocytochrome-c-lyase (arm)
   Cytochrome c => pmet_r_4152  (mitochondrion)
   Genes: CYC3 [YAL039C] or CYT2 [YKL087C]

1657. Cytochrome c apocytochrome-c-lyase (No2)
   pmet_r_4152 [mitochondrion] + 4.1459e-08 prot_Q00873 [cytoplasm] => ferroheme b [mitochondrion] + Apocytochrome c [mitochondrion]
   Genes: CYT2 [YKL087C]

1658. Cytochrome c apocytochrome-c-lyase (reversible) (No2)
   4.1459e-08 prot_Q00873 [cytoplasm] + pmet_r_4152_REV [mitochondrion] => Cytochrome c [mitochondrion]
   Genes: CYT2 [YKL087C]

1659. draw_prot_P06197
   24.8234 prot_pool => prot_P06197  (cytoplasm)
   Genes: PIS1 [YPR113W]

1660. draw_prot_P06700
   63.2613 prot_pool => prot_P06700  (cytoplasm)
   Genes: SIR2 [YDL042C]

1661. draw_prot_P06773
   35.6457 prot_pool => prot_P06773  (cytoplasm)
   Genes: DCD1 [YHR144C]

1662. draw_prot_P06776
   60.9991 prot_pool => prot_P06776  (cytoplasm)
   Genes: PDE2 [YOR360C]

1663. draw_prot_P07236
   54.0914 prot_pool => prot_P07236  (cytoplasm)
   Genes: MST1 [YKL194C]

1664. draw_prot_P07250
   40.3526 prot_pool => prot_P07250  (cytoplasm)
   Genes: ARG82 [YDR173C]

1665. draw_prot_P07258
   45.361 prot_pool => prot_P07258  (cytoplasm)
   Genes: CPA1 [YOR303W]

1666. draw_prot_P07286
   50.3676 prot_pool => prot_P07286  (cytoplasm)
   Genes: ALG7 [YBR243C]

1667. draw_prot_P07807
   24.2608 prot_pool => prot_P07807  (cytoplasm)
   Genes: DFR1 [YOR236W]

1668. draw_prot_P08004
   129.869 prot_pool => prot_P08004  (cytoplasm)
   Genes: CHS1 [YNL192W]

1669. draw_prot_P08019
   61.4623 prot_pool => prot_P08019  (cytoplasm)
   Genes: SGA1 [YIL099W]

1670. draw_prot_P08425
   54.8283 prot_pool => prot_P08425  (cytoplasm)
   Genes: MSF1 [YPR047W]

1671. draw_prot_P08431
   42.3847 prot_pool => prot_P08431  (cytoplasm)
   Genes: GAL7 [YBR018C]

1672. draw_prot_P08432
   52.2847 prot_pool => prot_P08432  (cytoplasm)
   Genes: SPE1 [YKL184W]

1673. draw_prot_P08465
   53.659 prot_pool => prot_P08465  (cytoplasm)
   Genes: MET2 [YNL277W]

1674. draw_prot_P08678
   227.832 prot_pool => prot_P08678  (cytoplasm)
   Genes: CYR1 [YJL005W]

1675. draw_prot_P09201
   38.2622 prot_pool => prot_P09201  (cytoplasm)
   Genes: FBP1 [YLR377C]

1676. draw_prot_P09368
   53.2709 prot_pool => prot_P09368  (cytoplasm)
   Genes: PUT1 [YLR142W]

1677. draw_prot_P09950
   59.3617 prot_pool => prot_P09950  (cytoplasm)
   Genes: HEM1 [YDR232W]

1678. draw_prot_P0CH63
   25.1522 prot_pool => prot_P0CH63  (cytoplasm)
   Genes: DDI3 [YFL061W]

1679. urea hydro-lyase (cyanamide-forming) (No1)
   pmet_r_4210 + 2.9551e-10 prot_P0CH63 => H2O + Cyanamide  (cytoplasm)
   Genes: DDI3 [YFL061W]

1680. urea hydro-lyase (cyanamide-forming) (reversible) (arm)
   H2O + Cyanamide => pmet_r_4210_REV  (cytoplasm)
   Genes: DDI3 [YFL061W] or DDI2 [YNL335W]

1681. urea hydro-lyase (cyanamide-forming) (reversible) (No1)
   2.9551e-10 prot_P0CH63 + pmet_r_4210_REV => urea  (cytoplasm)
   Genes: DDI3 [YFL061W]

1682. urea transport (reversible)
   2 H+ [cytoplasm] + urea [cytoplasm] => 2 H+ [extracellular] + urea [extracellular]
   Genes: DUR3 [YHL016C]

1683. urea transport
   2 H+ [extracellular] + urea [extracellular] => 2 H+ [cytoplasm] + urea [cytoplasm]
   Genes: DUR3 [YHL016C]

1684. urea hydro-lyase (cyanamide-forming) (arm)
   urea => pmet_r_4210  (cytoplasm)
   Genes: DDI3 [YFL061W] or DDI2 [YNL335W]

1685. urea hydro-lyase (cyanamide-forming) (No2)
   pmet_r_4210 + 2.9551e-10 prot_P0CH64 => H2O + Cyanamide  (cytoplasm)
   Genes: DDI2 [YNL335W]

1686. urea hydro-lyase (cyanamide-forming) (reversible) (No2)
   2.9551e-10 prot_P0CH64 + pmet_r_4210_REV => urea  (cytoplasm)
   Genes: DDI2 [YNL335W]

1687. draw_prot_P0CH64
   25.1522 prot_pool => prot_P0CH64  (cytoplasm)
   Genes: DDI2 [YNL335W]

1688. draw_prot_P0CW40
   68.6978 prot_pool => prot_P0CW40  (cytoplasm)
   Genes: IMA3 [YIL172C]

1689. draw_prot_P0CW41
   68.6978 prot_pool => prot_P0CW41  (cytoplasm)
   Genes: IMA4 [YJL221C]

1690. draw_prot_P0CX08
   56.4696 prot_pool => prot_P0CX08  (cytoplasm)
   Genes: DSF1 [YEL070W]

1691. D-Mannitol:NAD+ 2-oxidoreductase (No1)
   pmet_r_4183 + 2.3304e-08 prot_P0CX08 => D-fructose + H+ + NADH  (cytoplasm)
   Genes: DSF1 [YEL070W]

1692. Probable metabolite transport protein YBR241C
   D-fructose [cytoplasm] => D-fructose [vacuole]
   Genes: VVS1 [YBR241C] or VPS73 [YGL104C]

1693. Probable metabolite transport protein YBR241C (reversible)
   D-fructose [vacuole] => D-fructose [cytoplasm]
   Genes: VVS1 [YBR241C] or VPS73 [YGL104C]

1694. ATP:D-fructose 6-phosphotransferase (No1)
   ATP + D-fructose + 4.4587e-06 prot_Q06204 => ADP + H+ + beta-D-Fructose 6-phosphate  (cytoplasm)
   Genes: NGK1 [YLR446W]

1695. ATP:D-fructose-6-phosphate 2-phosphotransferase (No1)
   ATP + beta-D-Fructose 6-phosphate + 0.00062143 prot_Q06137 => ADP + beta-D-fructose 2,6-bisphosphate + H+  (cytoplasm)
   Genes: YLR345W

1696. D-Mannitol:NAD+ 2-oxidoreductase (reversible) (arm)
   D-fructose + H+ + NADH => pmet_r_4183_REV  (cytoplasm)
   Genes: DSF1 [YEL070W] or MAN2 [YNR073C]

1697. D-Mannitol:NAD+ 2-oxidoreductase (reversible) (No1)
   3.0193e-07 prot_P0CX08 + pmet_r_4183_REV => NAD + Mannitol  (cytoplasm)
   Genes: DSF1 [YEL070W]

1698. D-Mannitol:NAD+ 2-oxidoreductase (arm)
   NAD + Mannitol => pmet_r_4183  (cytoplasm)
   Genes: DSF1 [YEL070W] or MAN2 [YNR073C]

1699. D-Mannitol:NAD+ 2-oxidoreductase (No2)
   pmet_r_4183 + 2.3304e-08 prot_P0CX09 => D-fructose + H+ + NADH  (cytoplasm)
   Genes: MAN2 [YNR073C]

1700. sucrose glucohydrolase (reversible) (No1)
   D-fructose + D-glucose + 2.1533e-06 prot_Q08295 => H2O + sucrose  (cytoplasm)
   Genes: IMA2 [YOL157C]

1701. stachyose synthase, EC 2.4.1.-
   sucrose + stachyose => 2 raffinose  (cytoplasm)

1702. sucrose glucohydrolase (No1)
   H2O + sucrose + 5.0505e-06 prot_Q08295 => D-fructose + D-glucose  (cytoplasm)
   Genes: IMA2 [YOL157C]

1703. glucose transport, vacuolar
   D-glucose [cytoplasm] => D-glucose [vacuole]
   Genes: VVS1 [YBR241C] or VPS73 [YGL104C]

1704. glucose transport, vacuolar (reversible)
   D-glucose [vacuole] => D-glucose [cytoplasm]
   Genes: VVS1 [YBR241C] or VPS73 [YGL104C]

1705. beta-glucosidase (methyl-alpha-D-glucoside) (reversible), EC 3.2.1.21
   D-glucose + methanol => H2O + methyl alpha-D-glucopyranoside  (cytoplasm)

1706. beta-glucosidase (methyl-alpha-D-glucoside), EC 3.2.1.21
   H2O + methyl alpha-D-glucopyranoside => D-glucose + methanol  (cytoplasm)

1707. Isomaltose 6-alpha-D-glucanohydrolase (reversible) (No1)
   D-glucose + alpha-D-Glucose + 2.1533e-06 prot_Q08295 => H2O + Isomaltose  (cytoplasm)
   Genes: IMA2 [YOL157C]

1708. Isomaltose 6-alpha-D-glucanohydrolase (No1)
   H2O + Isomaltose + 2.6969e-06 prot_Q08295 => D-glucose + alpha-D-Glucose  (cytoplasm)
   Genes: IMA2 [YOL157C]

1709. Dextrin 6-alpha-D-glucanohydrolase (reversible) (No1)
   2 D-glucose + 2.1533e-06 prot_Q08295 => 2 H2O + Dextrin  (cytoplasm)
   Genes: IMA2 [YOL157C]

1710. Dextrin 6-alpha-D-glucanohydrolase (No1)
   2 H2O + Dextrin + 2.1533e-06 prot_Q08295 => 2 D-glucose  (cytoplasm)
   Genes: IMA2 [YOL157C]

1711. ATP:alpha-D-glucose 6-phosphotransferase (No1)
   ATP + alpha-D-Glucose + 4.4587e-06 prot_Q06204 => ADP + H+ + alpha-D-Glucose 6-phosphate  (cytoplasm)
   Genes: NGK1 [YLR446W]

1712. Oligo-1,6-glucosidase IMA2 (EC 3.2.1.10) (Alpha-glucosidase) (Isomaltase 2) (reversible) (No1)
   2 alpha-D-Glucose + 2.1533e-06 prot_Q08295 => H2O + Starch  (cytoplasm)
   Genes: IMA2 [YOL157C]

1713. Oligo-1,6-glucosidase IMA2 (EC 3.2.1.10) (Alpha-glucosidase) (Isomaltase 2) (No1)
   H2O + Starch + 2.1533e-06 prot_Q08295 => 2 alpha-D-Glucose  (cytoplasm)
   Genes: IMA2 [YOL157C]

1714. Methanol diffusion
   methanol [cytoplasm] => methanol [extracellular]

1715. alpha-Methyl-D-glucoside transport via proton symport (reversible)
   H+ [cytoplasm] + methyl alpha-D-glucopyranoside [cytoplasm] => H+ [extracellular] + methyl alpha-D-glucopyranoside [extracellular]

1716. alpha-Methyl-D-glucoside transport via proton symport
   H+ [extracellular] + methyl alpha-D-glucopyranoside [extracellular] => H+ [cytoplasm] + methyl alpha-D-glucopyranoside [cytoplasm]

1717. D-Mannitol:NAD+ 2-oxidoreductase (reversible) (No2)
   3.0193e-07 prot_P0CX09 + pmet_r_4183_REV => NAD + Mannitol  (cytoplasm)
   Genes: MAN2 [YNR073C]

1718. draw_prot_P0CX09
   56.4696 prot_pool => prot_P0CX09  (cytoplasm)
   Genes: MAN2 [YNR073C]

1719. draw_prot_P0CX10
   47.3271 prot_pool => prot_P0CX10  (cytoplasm)
   Genes: ERR1 [YOR393W]

1720. draw_prot_P0CX11
   47.3271 prot_pool => prot_P0CX11  (cytoplasm)
   Genes: ERR2 [YPL281C]

1721. draw_prot_P0CX77
   38.6862 prot_pool => prot_P0CX77  (cytoplasm)
   Genes: ASP3-2 [YLR157C]

1722. L-asparaginase (No2)
   pmet_r_0680 [extracellular] + 8.7078e-05 prot_P0CX77 [cytoplasm] => ammonium [extracellular] + L-aspartate [extracellular]
   Genes: ASP3-2 [YLR157C]

1723. draw_prot_P0CX78
   38.6862 prot_pool => prot_P0CX78  (cytoplasm)
   Genes: ASP3-3 [YLR158C]

1724. L-asparaginase (No3)
   pmet_r_0680 [extracellular] + 8.7078e-05 prot_P0CX78 [cytoplasm] => ammonium [extracellular] + L-aspartate [extracellular]
   Genes: ASP3-3 [YLR158C]

1725. draw_prot_P0CX79
   38.6862 prot_pool => prot_P0CX79  (cytoplasm)
   Genes: ASP3-4 [YLR160C]

1726. L-asparaginase (No4)
   pmet_r_0680 [extracellular] + 8.7078e-05 prot_P0CX79 [cytoplasm] => ammonium [extracellular] + L-aspartate [extracellular]
   Genes: ASP3-4 [YLR160C]

1727. draw_prot_P0CZ17
   38.6862 prot_pool => prot_P0CZ17  (cytoplasm)
   Genes: ASP3-1 [YLR155C]

1728. L-asparaginase (No1)
   pmet_r_0680 [extracellular] + 8.7078e-05 prot_P0CZ17 [cytoplasm] => ammonium [extracellular] + L-aspartate [extracellular]
   Genes: ASP3-1 [YLR155C]

1729. draw_prot_P10127
   41.1416 prot_pool => prot_P10127  (cytoplasm)
   Genes: ADH4 [YGL256W]

1730. draw_prot_P10356
   49.4898 prot_pool => prot_P10356  (cytoplasm)
   Genes: YER152C

1731. draw_prot_P10963
   60.9826 prot_pool => prot_P10963  (cytoplasm)
   Genes: PCK1 [YKR097W]

1732. draw_prot_P11325
   101.919 prot_pool => prot_P11325  (cytoplasm)
   Genes: NAM2 [YLR382C]

1733. draw_prot_P12684
   115.691 prot_pool => prot_P12684  (cytoplasm)
   Genes: HMG2 [YLR450W]

1734. draw_prot_P13045
   58.1284 prot_pool => prot_P13045  (cytoplasm)
   Genes: GAL3 [YDR009W]

1735. ATP:alpha-D-galactose 1-phosphotransferase (No1)
   ATP + alpha-D-Galactose + 4.9781e-06 prot_P13045 => ADP + alpha-D-galactose 1-phosphate + H+  (cytoplasm)
   Genes: GAL3 [YDR009W]

1736. draw_prot_P13259
   49.4055 prot_pool => prot_P13259  (cytoplasm)
   Genes: PCT1 [YGR202C]

1737. draw_prot_P13586
   104.57 prot_pool => prot_P13586  (cytoplasm)
   Genes: PMR1 [YGL167C]

1738. Calcium-transporting ATPase 2 (EC 3.6.3.8) (Golgi Ca(2+)-ATPase) (No1)
   H2O [Golgi] + Ca(2+) [cytoplasm] + ATP [Golgi] + 2.1368e-06 prot_P13586 [cytoplasm] => H+ [Golgi] + phosphate [Golgi] + Ca(2+) [Golgi] + ADP [Golgi]
   Genes: PMR1 [YGL167C]

1739. draw_prot_P13587
   120.356 prot_pool => prot_P13587  (cytoplasm)
   Genes: ENA1 [YDR040C]

1740. draw_prot_P14180
   109.88 prot_pool => prot_P14180  (cytoplasm)
   Genes: CHS2 [YBR038W]

1741. draw_prot_P14772
   176.872 prot_pool => prot_P14772  (cytoplasm)
   Genes: BPT1 [YLL015W]

1742. draw_prot_P15179
   75.4599 prot_pool => prot_P15179  (cytoplasm)
   Genes: MSD1 [YPL104W]

1743. draw_prot_P15274
   93.3007 prot_pool => prot_P15274  (cytoplasm)
   Genes: AMD1 [YML035C]

1744. draw_prot_P15807
   31.9175 prot_pool => prot_P15807  (cytoplasm)
   Genes: MET8 [YBR213W]

1745. draw_prot_P16451
   45.3613 prot_pool => prot_P16451  (cytoplasm)
   Genes: PDX1 [YGR193C]

1746. draw_prot_P16467
   61.9114 prot_pool => prot_P16467  (cytoplasm)
   Genes: PDC5 [YLR134W]

1747. draw_prot_P16622
   44.5956 prot_pool => prot_P16622  (cytoplasm)
   Genes: HEM15 [YOR176W]

1748. draw_prot_P16639
   57.9298 prot_pool => prot_P16639  (cytoplasm)
   Genes: ATE1 [YGL017W]

1749. L-arginyl-tRNA(Arg):protein arginyltransferase (No1)
   Arg-tRNA(Arg) + Protein + 0.0041646 prot_P16639 => H+ + tRNA(Arg) + L-Arginyl-protein  (cytoplasm)
   Genes: ATE1 [YGL017W]

1750. L-arginyl-tRNA(Arg):protein arginyltransferase (reversible) (No1)
   H+ + tRNA(Arg) + L-Arginyl-protein + 0.0041646 prot_P16639 => Arg-tRNA(Arg) + Protein  (cytoplasm)
   Genes: ATE1 [YGL017W]

1751. protein pseudoreaction
   0.510476 Ala-tRNA(Ala) + 0.1788 Arg-tRNA(Arg) + 0.113155 Asn-tRNA(Asn) + 0.331009 Asp-tRNA(Asp) + 0.00734339 Cys-tRNA(Cys) + 0.117271 Gln-tRNA(Gln) + 0.335793 Glu-tRNA(Glu) + 0.323109 Gly-tRNA(Gly) + 0.0737676 His-tRNA(His) + 0.214405 Ile-tRNA(Ile) + 0.329784 Leu-tRNA(Leu) + 0.318436 Lys-tRNA(Lys) + 0.0564106 Met-tRNA(Met) + 0.148982 Phe-tRNA(Phe) + 0.183251 Pro-tRNA(Pro) + 0.206282 Ser-tRNA(Ser) + 0.212959 Thr-tRNA(Thr) + 0.0315988 Trp-tRNA(Trp) + 0.113489 Tyr-tRNA(Tyr) + 0.294403 Val-tRNA(Val) => 0.510476 tRNA(Ala) + 0.1788 tRNA(Arg) + 0.113155 tRNA(Asn) + 0.331009 tRNA(Asp) + 0.00734339 tRNA(Cys) + 0.117271 tRNA(Gln) + 0.335793 tRNA(Glu) + 0.323109 tRNA(Gly) + 0.0737676 tRNA(His) + 0.214405 tRNA(Ile) + 0.329784 tRNA(Leu) + 0.318436 tRNA(Lys) + 0.0564106 tRNA(Met) + 0.148982 tRNA(Phe) + 0.183251 tRNA(Pro) + 0.206282 tRNA(Ser) + 0.212959 tRNA(Thr) + 0.0315988 tRNA(Trp) + 0.113489 tRNA(Tyr) + 0.294403 tRNA(Val) + protein  (cytoplasm)

1752. D-aminoacyl-tRNA deacylase (DTD) (EC 3.1.1.96) (D-tyrosyl-tRNA(Tyr) deacylase) (Gly-tRNA(Ala) deacylase) (EC 3.1.1.-) (reversible) (No1)
   H+ + tRNA(Tyr) + D-tyrosine + 9.2593e-07 prot_Q07648 => H2O + D-tyrosyl-tRNA(Tyr)  (cytoplasm)
   Genes: DTD1 [YDL219W]

1753. D-aminoacyl-tRNA deacylase (DTD) (EC 3.1.1.96) (D-tyrosyl-tRNA(Tyr) deacylase) (Gly-tRNA(Ala) deacylase) (EC 3.1.1.-) (No1)
   H2O + D-tyrosyl-tRNA(Tyr) + 9.2593e-07 prot_Q07648 => H+ + tRNA(Tyr) + D-tyrosine  (cytoplasm)
   Genes: DTD1 [YDL219W]

1754. draw_prot_P16661
   51.9285 prot_pool => prot_P16661  (cytoplasm)
   Genes: ALG1 [YBR110W]

1755. draw_prot_P17695
   15.8612 prot_pool => prot_P17695  (cytoplasm)
   Genes: GRX2 [YDR513W]

1756. draw_prot_P17898
   44.829 prot_pool => prot_P17898  (cytoplasm)
   Genes: CPT1 [YNL130C]

1757. draw_prot_P18408
   30.3799 prot_pool => prot_P18408  (cytoplasm)
   Genes: MET16 [YPR167C]

1758. draw_prot_P18900
   52.5592 prot_pool => prot_P18900  (cytoplasm)
   Genes: COQ1 [YBR003W]

1759. draw_prot_P20048
   58.9056 prot_pool => prot_P20048  (cytoplasm)
   Genes: SEC59 [YMR013C]

1760. draw_prot_P21147
   58.4023 prot_pool => prot_P21147  (cytoplasm)
   Genes: OLE1 [YGL055W]

1761. draw_prot_P21182
   46.2317 prot_pool => prot_P21182  (cytoplasm)
   Genes: SPE2 [YOL052C]

1762. draw_prot_P21373
   59.4686 prot_pool => prot_P21373  (cytoplasm)
   Genes: UTR1 [YJR049C]

1763. draw_prot_P21375
   55.0646 prot_pool => prot_P21375  (cytoplasm)
   Genes: OSM1 [YJR051W]

1764. draw_prot_P21592
   52.1472 prot_pool => prot_P21592  (cytoplasm)
   Genes: COX10 [YPL172C]

1765. draw_prot_P21595
   56.0706 prot_pool => prot_P21595  (cytoplasm)
   Genes: DIT2 [YDR402C]

1766. draw_prot_P21623
   61.39 prot_pool => prot_P21623  (cytoplasm)
   Genes: DIT1 [YDR403W]

1767. draw_prot_P21672
   97.5137 prot_pool => prot_P21672  (cytoplasm)
   Genes: RNR3 [YIL066C]

1768. draw_prot_P21826
   62.7934 prot_pool => prot_P21826  (cytoplasm)
   Genes: DAL7 [YIR031C]

1769. draw_prot_P22007
   48.1895 prot_pool => prot_P22007  (cytoplasm)
   Genes: RAM1 [YDL090C]

1770. draw_prot_P22108
   36.8404 prot_pool => prot_P22108  (cytoplasm)
   Genes: APA2 [YDR530C]

1771. draw_prot_P22140
   44.5593 prot_pool => prot_P22140  (cytoplasm)
   Genes: EPT1 [YHR123W]

1772. draw_prot_P22219
   166.37 prot_pool => prot_P22219  (cytoplasm)
   Genes: VPS15 [YBR097W]

1773. draw_prot_P22434
   42.0156 prot_pool => prot_P22434  (cytoplasm)
   Genes: PDE1 [YGL248W]

1774. draw_prot_P22438
   66.7337 prot_pool => prot_P22438  (cytoplasm)
   Genes: MSM1 [YGR171C]

1775. draw_prot_P22543
   100.92 prot_pool => prot_P22543  (cytoplasm)
   Genes: VPS34 [YLR240W]

1776. draw_prot_P22580
   61.4096 prot_pool => prot_P22580  (cytoplasm)
   Genes: AMD2 [YDR242W]

1777. 2-phenylacetamide amidohydrolase (No1)
   H2O + 2-Phenylacetamide + 3.8495e-08 prot_P22580 => ammonium + phenylacetic acid  (cytoplasm)
   Genes: AMD2 [YDR242W]